Glyoxylate Metabolism in an organism or community that the file does not name
Subsystem of E. coli iJR904 (bioasp/meneco-pp), a genome-scale metabolic model of an organism or community that the file does not name. It holds 3 reactions.
The model file names no subsystems; reactions are grouped by the subsystem or pathway that their identifiers have in BiGG, VMH, KEGG or MetaCyc, so a group may be only a fragment of its pathway.

reaction | equation | compartment | EC | gene rule | PMID
GLXCL: Glyoxalate carboligase | 2 Glyoxylate + H+ => CO2 + 2-Hydroxy-3-oxopropanoate | cytosol | 4.1.1.47 | - | -
GLYCK: Glycerate kinase | ATP C10H12N5O13P3 + (R)-Glycerate => ADP C10H12N5O10P2 + H+ + 3-Phospho-D-glycerate | cytosol | 2.7.1.31 | - | -
GLYCLTDx: Glycolate dehydrogenase (NAD) | Glyoxylate + H+ + NADH => NAD+ + Glycolate C2H3O3 | cytosol | 1.1.1.26, 1.1.1.29, 1.1.1.79 | - | -